KBase model GCF_000283575.1: Terpenoid backbone biosynthesis
Organism: Oscillibacter valericigenes Sjm18-20
10 reactions and 7 genes.
The model file names no subsystems; reactions are grouped by the subsystem or pathway that their identifiers have in BiGG, VMH, KEGG or MetaCyc, so a group may be only a fragment of its pathway.

reaction | equation | compartment | EC | gene rule | PMID
1-Deoxy-D-xylulose-5-phosphate isomeroreductase | NADP + 2-C-methyl-D-erythritol4-phosphate ⇌ NADPH + H+ + 1-deoxy-D-xylulose5-phosphate | cytosol | 1.1.1.267 | OBV_RS08940 | -
CTP: 2-C-Methyl-D-erythritol 4-phosphate cytidylyltransferase | CTP + 2-C-methyl-D-erythritol4-phosphate ⇌ PPi + 4--cytidine5-diphospho-2-C-methyl-D-erythritol | cytosol | 2.7.7.60 | OBV_RS10835 | -
ATP:4-(Cytidine 5'-diphospho)-2-C-methyl-D-erythritol 2-phosphotransferase | ATP + 4--cytidine5-diphospho-2-C-methyl-D-erythritol ⇌ ADP + H+ + 2-phospho-4--cytidine5-diphospho-2-C-methyl-D-erythritol | cytosol | 2.7.1.148 | OBV_RS12785 | -
2-Phospho-4-(cytidine 5'-diphospho)-2-C-methyl-D-erythritol CMP-lyase (cyclizing) | 2-phospho-4--cytidine5-diphospho-2-C-methyl-D-erythritol ⇌ CMP + 2-C-methyl-D-erythritol2-4-cyclodiphosphate | cytosol | 4.6.1.12 | OBV_RS10830 | -
isopentenyl-diphosphate:NAD+ oxidoreductase | NADH + H+ + 1-Hydroxy-2-methyl-2-butenyl 4-diphosphate → H2O + NAD + Isopentenyldiphosphate | cytosol | 1.17.1.2 | - | -
Dimethylallyl-diphosphate:isopentenyl-diphosphate | Isopentenyldiphosphate + DMAPP → PPi + H+ + Geranyldiphosphate | cytosol | 2.5.1.1 | OBV_RS10945 | -
Geranyl-diphosphate:isopentenyl-diphosphate geranyltrans-transferase | Isopentenyldiphosphate + Geranyldiphosphate → PPi + H+ + Farnesyldiphosphate | cytosol | 2.5.1.10 | OBV_RS10945 | -
Undecaprenyl diphosphate synthase | 8 Isopentenyldiphosphate + Farnesyldiphosphate ⇌ 8 PPi + 8 H+ + Bactoprenyl diphosphate | cytosol | 2.5.1.31 | OBV_RS11395 and OBV_RS08930 | -
(2E,6E)-farnesyl-diphosphate:isopentenyl-diphosphate farnesyltranstransferase (adding 3 isopentenyl units) | 3 Isopentenyldiphosphate + Farnesyldiphosphate → 3 PPi + 3 H+ + all-trans-Hexaprenyl diphosphate | cytosol | 2.5.1.83 | - | -
1-hydroxy-2-methyl-2-(E)-butenyl 4-diphosphate reductase (dmpp) | NADH + H+ + 1-Hydroxy-2-methyl-2-butenyl 4-diphosphate → H2O + NAD + DMAPP | cytosol | 1.17.1.2 | - | -

Genes: OBV_RS08940, OBV_RS10830, OBV_RS12785, OBV_RS10835, OBV_RS10945, OBV_RS11395, OBV_RS08930